lane122s000516_shovill (franciscozorrilla/soil_auxo): Butanoate metabolism
Organism: an organism or community that the file does not name
4 reactions and 5 genes.
The model file names no subsystems; reactions are grouped by the subsystem or pathway that their identifiers have in BiGG, VMH, KEGG or MetaCyc, so a group may be only a fragment of its pathway.

- Butanoyl-CoA + H+ + NADPH => Butanal + CoA + NADP+ in the cytosol. BNOCA, no gene assigned.
- ATP + Butyrate (n-C4:0) <=> ADP + Butanoyl phosphate in the cytosol. Butyrate kinase (EC 2.7.2.7), encoded by contig00002_133.
- Butanoyl-CoA + Phosphate <=> Butanoyl phosphate + CoA in the cytosol. Phosphate butyryltransferase (EC 2.3.1.19), encoded by contig00002_135 or contig00003_154.
- CO2 + H2O <=> H+ + Bicarbonate in the cytosol. HCO3 equilibration reaction (EC 4.2.1.1), encoded by contig00003_54 or contig00006_186 (can also be spontaneous).